Lactobacillus rhamnosus strain 24 (Tjmoutinho/Lactobacillus): Exchange and demand reactions
Organism: Lacticaseibacillus rhamnosus
106 reactions.

Boundary reactions, extracellular, both ways: H+; L-methionine R-oxide; Pb; Glycine; L-alanylglycine; ala-L-Thr-L; ala-L-glu-L; Salicin; Cd2+; GLUM; D-Fructose; Glycerol-3-phosphate; H2O; Cu2+; D-Mannitol; Cys-Gly; GLCN; NH3; hexanesulfonate; Fe2+; Maltose; Glycerol; Gly-Met; Phosphate; L-Methionine; Choline sulfate; Zn2+; Choline; ala-L-asp-L; Sucrose; Melibiose; ethanesulfonate; Dulcose; Taurine; Gly-Phe; D-Serine; L-Serine; Xylose; D-Methionine; N-Acetyl-D-glucosamine; Butyro-betaine; Gly-Cys; Ursin; LACT; XAN; Gly-Gln; Riboflavin; Amylotriose; Sorbitol; D-Alanine; Mg; D-Mannose; Thyminose; Isethionate; butanesulfonate; L-Lysine; BET; Gly-Tyr; fe3; Na+; Mn2+; Co2+; ARSENOBETAINE; L-Methionine S-oxide; Hg2+; Ala-Leu; L-Cysteate; gly-asp-L; D-Glucose; MOPS; TRHL; D-Ribose; crotonobetaine; Sulfoacetate; gly-pro-L; Maltohexaose; Gly-Leu; O2; gly-glu-L; methanesulfonate; Ala-Gln; Uracil; L-Glutamine; met-L-ala-L; gly-asn-L; K+; Ala-His; Thiamin; CELB; L-Inositol; CO2; ocdca; Folate; Ca2+; L-Valine; Cl-; Sulfate; L-Tryptophan; L-Isoleucine; Menaquinone 7; L-Arginine; Nicotinamide ribonucleotide; PAN; Heme; Spermidine.

Boundary reactions, cytosol, both ways: Biomass.